777.26 (emmamglass/PATHGENN): Glyoxylate and dicarboxylate metabolism
Organism: Coxiella burnetii
5 reactions and 11 genes.
The model file names no subsystems; reactions are grouped by the subsystem or pathway that their identifiers have in BiGG, VMH, KEGG or MetaCyc, so a group may be only a fragment of its pathway.
The model names genes by KEGG entries, such as nmv:NITMOv2_0944. These are probably homologs, not this organism's own genes.

1. Aminomethyltransferase (rxn19763_c), EC 1.4.4.2, 1.8.1.4, 2.1.2.10
   Glycine + NAD + Tetrahydrofolate ⇌ CO2 + NADH + NH3 + 5-10-Methylenetetrahydrofolate  (cytosol)
   Genes: nmv:NITMOv2_0944 or cbu:CBU_1714 or cbu:CBU_1715 or cbu:CBU_1713 or cbs:COXBURSA331_A1904 or cbu:CBU_0463

2. Nad+ Oxidoreductase (rxn33328_c), EC 1.17.1.9, 1.2.1.2
   Formate + NAD → NADH + CO2  (cytosol)
   Genes: hth:HTH_1680

3. 2-Keto-4-Hydroxyglutaric Aldolase (rxn18964_c), EC 4.1.3.16, 4.1.3.42
   4-Hydroxy-2-oxoglutarate ⇌ Glyoxalate + Pyruvate  (cytosol)
   Genes: cbs:COXBURSA331_A1426

4. CAT (rxn31381_c), EC 1.11.1.21, 1.11.1.6
   2 H2O2 → 2 H2O + O2  (cytosol)
   Genes: cbs:COXBURSA331_A0385

5. Phosphoglycolate Phosphatase, Glyoxysomal (rxn35247_c), EC 3.1.3.18
   2-Phosphoglycolate + H2O → Glycolate + Phosphate  (cytosol)
   Genes: acu:Atc_0078 or cbg:CbuG_0858

Genes: nmv:NITMOv2_0944, cbu:CBU_1714, cbu:CBU_1715, cbu:CBU_1713, cbs:COXBURSA331_A1904, cbu:CBU_0463, hth:HTH_1680, cbs:COXBURSA331_A1426, cbs:COXBURSA331_A0385, acu:Atc_0078, cbg:CbuG_0858